One subsystem of Path2Models BMID000000141327, a genome-scale metabolic model of Enterobacter aerogenes (strain ATCC 13048 / DSM 30053 / JCM 1235 / KCTC 2190 / NBRC 13534 / NCIMB 10102 / NCTC 10006): 34 reactions and 39 genes.
The model assigns no subsystems; reactions are grouped by the KEGG pathway of their KEGG reaction, so a group may be only a fragment of its pathway. Arrows are two-way because the pipeline did not curate directions.

1. Succinate-semialdehyde:NADP+ oxidoreductase, EC 1.2.1.16, 1.2.1.79
   2 H(+) + succinate(2-) + NADPH ⇌ 4-oxobutanoate + H2O + NADP(+)  (intracellular)
   Genes: EAE_10240 or EAE_12075 or EAE_15880 or MetaCyc_GHNA_3239_MONOMER or MetaCyc_GHNA_3790_MONOMER or MetaCyc_GHNA_2466_MONOMER
   KEGG R00714

2. 5-carboxymethyl-2-hydroxymuconic-semialdehyde:NADP+ oxidoreductase, EC 1.1.1.312, 1.2.1.45
   H(+) + H(+) + (3E)-5-oxopent-3-ene-1,2,5-tricarboxylate + NADPH ⇌ 5-Carboxymethyl-2-hydroxymuconic semialdehyde + H2O + NADP(+)  (intracellular)
   Genes: EAE_10350
   KEGG R04419

3. 3,4-Dihydroxyphenylacetate:oxygen 2,3-oxidoreductase (decyclizing), EC 1.13.11.15
   H(+) + 5-Carboxymethyl-2-hydroxymuconic semialdehyde ⇌ dioxygen + (3,4-dihydroxyphenyl)acetate  (intracellular)
   Genes: EAE_10345 or MetaCyc_GHNA_2112_MONOMER
   KEGG R03303

4. 4-hydroxyphenylacetate,NADH:oxygen oxidoreductase (3-hydroxylating), EC 1.14.14.9
   H2O + (3,4-dihydroxyphenyl)acetate + NAD(+) ⇌ H(+) + NADH(2-) + dioxygen + 4-hydroxyphenylacetate  (intracellular)
   Genes: EAE_10310 or EAE_10315
   KEGG R02698

5. Succinate-semialdehyde:NAD+ oxidoreductase, EC 1.2.1.16, 1.2.1.24
   2 H(+) + NADH(2-) + succinate(2-) ⇌ 4-oxobutanoate + H2O + NAD(+)  (intracellular)
   Genes: EAE_10240 or EAE_12075 or EAE_15880
   KEGG R00713

6. 3,4-dihydroxyphenylethyleneglycol:NAD+ oxidoreductase, EC 1.1.1.1
   3,4-dihydroxyphenylethyleneglycol + NAD(+) ⇌ H(+) + NADH(2-) + 3,4-dihydroxymandelaldehyde  (intracellular)
   Genes: EAE_06170 or EAE_16895 or EAE_19760 or EAE_20315 or MetaCyc_GHNA_715_MONOMER or MetaCyc_GHNA_1247_MONOMER or MetaCyc_GHNA_3446_MONOMER
   KEGG R04880

7. 4-[(1R)-2-Amino-1-hydroxyethyl]-1,2-benzenediol:oxygen oxidoreductase(deaminating)(flavin-containing), EC 1.4.3.4
   H(+) + H2O + dioxygen + noradrenaline ⇌ H(+) + NH4(+) + 3,4-dihydroxymandelaldehyde + hydrogen peroxide  (intracellular)
   Genes: MetaCyc_GHNA_4172_MONOMER
   KEGG R02532

8. 4-[(1R)-1-Hydroxy-2-(methylamino)ethyl]-1,2-benzenediol:oxygen oxidoreductase(deaminating)(flavin-containing), EC 1.4.3.4
   H2O + R-adrenaline + dioxygen ⇌ 3,4-dihydroxymandelaldehyde + hydrogen peroxide + methylammonium  (intracellular)
   Genes: MetaCyc_GHNA_4172_MONOMER
   KEGG R02919

9. 3,4-Dihydroxymandelaldehyde:NAD+ oxidoreductase, EC 1.2.1.3, 1.2.1.5
   H(+) + H(+) + NADH(2-) + 3,4-dihydroxymandelate ⇌ 3,4-dihydroxymandelaldehyde + H2O + NAD(+)  (intracellular)
   Genes: MetaCyc_GHNA_4088_MONOMER
   KEGG R04882

10. 3-Hydroxyphenylacetate,NADH:oxygen oxidoreductase (3-hydroxylating), EC 1.14.14.9
   H2O + (3,4-dihydroxyphenyl)acetate + NAD(+) ⇌ H(+) + NADH(2-) + 3-hydroxyphenylacetate + dioxygen  (intracellular)
   Genes: EAE_10310 or EAE_10315
   KEGG R03299

11. 5-carboxymethyl-2-hydroxymuconic-semialdehyde:NAD+ oxidoreductase, EC 1.1.1.312, 1.2.1.45, 1.2.1.60
   2 H(+) + NADH(2-) + (3E)-5-oxopent-3-ene-1,2,5-tricarboxylate ⇌ 5-Carboxymethyl-2-hydroxymuconic semialdehyde + H2O + NAD(+)  (intracellular)
   Genes: EAE_10350 or MetaCyc_GHNA_2113_MONOMER
   KEGG R04418

12. 4-Hydroxyphenylethanol:NAD+ oxidoreductase, EC 1.1.1.1, 1.1.1.90
   H(+) + NADH(2-) + (4-hydroxyphenyl)acetaldehyde ⇌ 2-(4-hydroxyphenyl)ethanol + NAD(+)  (intracellular)
   Genes: EAE_20245 or MetaCyc_GHNA_715_MONOMER or MetaCyc_GHNA_1247_MONOMER or MetaCyc_GHNA_3446_MONOMER
   KEGG R04304

13. 3-Methoxy-4-hydroxyphenylglycolaldehyde:NAD+ oxidoreductase, EC 1.2.1.3, 1.2.1.5
   2 H(+) + NADH(2-) + vanillylmandelate ⇌ 3-methoxy-4-hydroxyphenylglycolaldehyde + H2O + NAD(+)  (intracellular)
   Genes: MetaCyc_GHNA_4088_MONOMER
   KEGG R04891

14. L-Normetanephrine:oxygen oxidoreductase (deaminating) (copper-containing), EC 1.4.3.4
   H2O + dioxygen + L-Normetanephrine ⇌ NH4(+) + 3-methoxy-4-hydroxyphenylglycolaldehyde + hydrogen peroxide  (intracellular)
   Genes: MetaCyc_GHNA_4172_MONOMER
   KEGG R04893

15. L-Metanephrine:oxygen oxidoreductase (deaminating) (flavin-containing), EC 1.4.3.4
   H(+) + H2O + dioxygen + Metanephrine ⇌ H(+) + 3-methoxy-4-hydroxyphenylglycolaldehyde + hydrogen peroxide + methylammonium  (intracellular)
   Genes: MetaCyc_GHNA_4172_MONOMER
   KEGG R04894

16. Tyramine:oxygen oxidoreductase(deaminating)(flavin-containing), EC 1.4.3.21, 1.4.3.22, 1.4.3.4, 1.4.3.6, 1.4.9.2
   H2O + dioxygen + tyramine ⇌ NH4(+) + hydrogen peroxide + (4-hydroxyphenyl)acetaldehyde  (intracellular)
   Genes: EAE_20530
   KEGG R02382

17. 4-(2-Aminoethyl)-1,2-benzenediol:oxygen oxidoreductase(deaminating)(flavin-containing), EC 1.4.3.21, 1.4.3.4, 1.4.3.6, 1.4.9.2
   H2O + dopamine + dioxygen ⇌ 3,4-dihydroxyphenylacetaldehyde + NH4(+) + hydrogen peroxide  (intracellular)
   Genes: EAE_20530 or MetaCyc_GHNA_4172_MONOMER
   KEGG R04300

18. 3,4-Dihydroxyphenylacetaldehyde:NAD+ oxidoreductase, EC 1.2.1.29, 1.2.1.3, 1.2.1.5
   2 H(+) + NADH(2-) + (3,4-dihydroxyphenyl)acetate ⇌ 3,4-dihydroxyphenylacetaldehyde + H2O + NAD(+)  (intracellular)
   Genes: MetaCyc_GHNA_4088_MONOMER
   KEGG R03300

19. L-Tyrosine:oxygen oxidoreductase (deaminating), EC 1.4.3.2
   H(+) + H2O + dioxygen + L-tyrosine zwitterion ⇌ H(+) + NH4(+) + 3-(4-hydroxyphenyl)pyruvate + hydrogen peroxide  (intracellular)
   Genes: EAE_08480 or EAE_15240 or EAE_23380
   KEGG R00729

20. 4-Hydroxyphenylpyruvate:oxygen oxidoreductase (hydroxylating,decarboxylating), EC 1.13.11.27
   CO(2) + homogentisate ⇌ 3-(4-hydroxyphenyl)pyruvate + dioxygen  (intracellular)
   Genes: EAE_17180
   KEGG R02521

21. L-tyrosine:2-oxoglutarate aminotransferase, EC 2.6.1.1, 2.6.1.5, 2.6.1.57, 2.6.1.9
   2-oxoglutarate + L-tyrosine zwitterion ⇌ 3-(4-hydroxyphenyl)pyruvate + L-glutamate  (intracellular)
   Genes: EAE_15240 or EAE_23380 or EAE_08480
   KEGG R00734

22. L-tyrosine:pyruvate aminotransferase, EC 2.6.1.58
   pyruvate + L-tyrosine zwitterion ⇌ 3-(4-hydroxyphenyl)pyruvate + L-alanine zwitterion  (intracellular)
   Genes: EAE_08480 or EAE_15240 or EAE_23380
   KEGG R09254

23. Gentisate:oxygen 1,2-oxidoreductase (decyclizing), EC 1.13.11.4
   H(+) + 3-maleylpyruvate ⇌ dioxygen + 2,5-dihydroxybenzoate  (intracellular)
   Genes: EAE_23890 or MetaCyc_GHNA_4840_MONOMER
   KEGG R02656

24. Homogentisate:oxygen 1,2-oxidoreductase (decyclizing), EC 1.13.11.5
   H(+) + 4-maleylacetoacetate ⇌ homogentisate + dioxygen  (intracellular)
   KEGG R02519

25. 4-hydroxy-2-oxo-heptandioate succinate semialdehyde-lyase (pyruvate-forming), EC 4.1.2.-, 4.1.2.n4
   4-oxobutanoate + pyruvate ⇌ 4-hydroxy-2-ketopimelate  (intracellular)
   Genes: EAE_10330 or MetaCyc_GHNA_2109_MONOMER
   KEGG R01645, R01647

26. R04895, EC 4.2.1.-
   2-oxohept-3-enedioate + H2O ⇌ 4-hydroxy-2-ketopimelate  (intracellular)
   Genes: EAE_10335 or MetaCyc_GHNA_2110_MONOMER
   KEGG R04895, R06897

27. R04131, EC 4.2.1.-
   H2O + 2-Oxohept-3-enedioate ⇌ 4-hydroxy-2-ketopimelate  (intracellular)
   Genes: EAE_10335
   KEGG R04131, R04132

28. 3-Maleylpyruvate cis-trans-isomerase, EC 5.2.1.2, 5.2.1.4
   3-maleylpyruvate ⇌ 3-fumarylpyruvate  (intracellular)
   Genes: EAE_23880
   KEGG R03868

29. 3-fumarylpyruvate fumarylhydrolase, EC 3.7.1.-, 3.7.1.20, 3.7.1.5
   H2O + 3-fumarylpyruvate ⇌ H(+) + pyruvate + fumarate(2-)  (intracellular)
   Genes: EAE_23885
   KEGG R01085

30. 4-fumarylacetoacetate fumarylhydrolase, EC 3.7.1.2
   H2O + 4-fumarylacetoacetate(2-) ⇌ H(+) + acetoacetate + fumarate(2-)  (intracellular)
   KEGG R01364

31. 5-Carboxymethyl-2-hydroxymuconate delta2,delta4-2-oxo,delta3-isomerase, EC 5.3.3.10
   (3E)-5-oxopent-3-ene-1,2,5-tricarboxylate ⇌ 5-Carboxy-2-oxohept-3-enedioate  (intracellular)
   Genes: EAE_10340
   KEGG R04379

32. 5-oxopent-3-ene-1,2,5-tricarboxylate carboxy-lyase, EC 4.1.1.68
   H(+) + 5-Carboxy-2-oxohept-3-enedioate ⇌ CO(2) + 2-oxohept-3-enedioate  (intracellular)
   Genes: EAE_10355 or EAE_10360
   KEGG R04380

33. R04134, EC 5.3.3.-
   2-oxohept-3-enedioate ⇌ 2-Oxohept-3-enedioate  (intracellular)
   Genes: EAE_10355 or EAE_10360
   KEGG R04134

34. 4-Maleylacetoacetate cis-trans-isomerase, EC 5.2.1.2
   4-maleylacetoacetate ⇌ 4-fumarylacetoacetate(2-)  (intracellular)
   Genes: MetaCyc_GHNA_4838_MONOMER
   KEGG R03181

Genes: EAE_17180, EAE_10240, EAE_12075, EAE_15880, MetaCyc_GHNA_3239_MONOMER, MetaCyc_GHNA_3790_MONOMER, MetaCyc_GHNA_2466_MONOMER, EAE_06170, EAE_16895, EAE_19760, EAE_20315, MetaCyc_GHNA_715_MONOMER, MetaCyc_GHNA_1247_MONOMER, MetaCyc_GHNA_3446_MONOMER, EAE_23880, EAE_23890, MetaCyc_GHNA_4840_MONOMER, EAE_10345, MetaCyc_GHNA_2112_MONOMER, EAE_10310, EAE_10315, EAE_15240, EAE_23380, EAE_08480, EAE_10340, EAE_10355, EAE_10360, EAE_10335, MetaCyc_GHNA_2110_MONOMER, EAE_10330, MetaCyc_GHNA_2109_MONOMER, EAE_10350, MetaCyc_GHNA_2113_MONOMER, EAE_20245, EAE_20530, MetaCyc_GHNA_4172_MONOMER, EAE_23885, MetaCyc_GHNA_4838_MONOMER, MetaCyc_GHNA_4088_MONOMER

Subsystem: Tyrosine metabolism